lactose degradation II in an organism or community that the file does not name
Subsystem of Generated from BioCyc Pathway/Genome Database (bernardnguyen/RetSynth), a genome-scale metabolic model of an organism or community that the file does not name. It holds 7 reactions and 3 genes.

1. D-aldohexopyranoside dehydrogenase (LACTOSE-DEHYDRO-RXN), EC 1.1.99.13
   alpha-lactose + an oxidized electron acceptor → 3'-ketolactose + a reduced electron acceptor  (CCO-CYTOSOL)
   Genes: (CC_1635 and CC_1632 and CC_1634) or ()

2. KETOLACTOSE-RXN-3-KETOLACTOSE/WATER//CPD-1242/ALPHA-GLUCOSE.44., EC 3.2.1.23
   3'-ketolactose + H2O → 3-keto-beta-D-galactose + alpha-D-glucopyranose  (CCO-CYTOSOL)

3. KETOGAL-DEHYDROXY-RXN-ALPHA-D-GALACTOSE/NADP//CPD-1242/NADPH/PROTON.46., EC 1.1.1.-
   3-keto-beta-D-galactose + NADPH + H+ → alpha-D-galactose + NADP+  (CCO-CYTOSOL)

4. KETOGAL-DEHYDROXY-RXN-GALACTOSE/NADP//CPD-1242/NADPH/PROTON.38., EC 1.1.1.-
   3-keto-beta-D-galactose + NADPH + H+ → beta-D-galactose + NADP+  (CCO-CYTOSOL)

5. rxn06315 (KETOGAL-DEHYDROXY-RXN), EC 1.1.1.-
   3-keto-beta-D-galactose + NADPH + H+ → Galactose + NADP+  (CCO-CYTOSOL)

6. KETOLACTOSE-RXN-3-KETOLACTOSE/WATER//CPD-1242/GLC.34., EC 3.2.1.23
   3'-ketolactose + H2O → 3-keto-beta-D-galactose + beta-D-glucopyranose  (CCO-CYTOSOL)

7. 3-Ketolactose galactohydrolase (KETOLACTOSE-RXN), EC 3.2.1.23
   3'-ketolactose + H2O → 3-keto-beta-D-galactose + D-glucopyranose  (CCO-CYTOSOL)

Genes: CC_1635, CC_1632, CC_1634